Organism: Saccharomyces cerevisiae S288C
Source: YMDB

Reactions of these enzymes among the pathway's metabolites
1. CDP-DG(16:0/16:0) + Glycerol 3-phosphate => PGP(16:0/16:0) + hydron + Cytidine monophosphate; enzyme: CDP-diacylglycerol--glycerol-3-phosphate 3-phosphatidyltransferase (PGS1)
2. PGP(16:0/16:0) + water => phosphate + PG(16:0/16:0); enzyme: Phosphatidylglycerophosphatase GEP4, mitochondrial (GEP4)
3. PG(16:0/16:0) + CDP-DG(16:0/16:0) => Cytidine monophosphate + Hydrogen Ion + CL(12:0/14:0/22:1(11Z)/22:1(9Z)); enzyme: Cardiolipin synthase (CRD1)
4. CL(12:0/14:0/22:1(11Z)/22:1(9Z)) => 1-MLCL(0:0/16:0/16:0/16:0); enzyme: Cld1p (N1P9W4)
5. PA(12:0/14:0) + Hydrogen Ion + Cytidine triphosphate => Pyrophosphate + CDP-DG(12:0/14:0); enzyme: Phosphatidate cytidylyltransferase (CDS1), Phosphatidate cytidylyltransferase, mitochondrial (TAM41)
6. CDP-DG(12:0/14:0) + Glycerol 3-phosphate => PGP(16:0/16:0) + Hydrogen Ion + Cytidine monophosphate; enzyme: CDP-diacylglycerol--glycerol-3-phosphate 3-phosphatidyltransferase (PGS1)
7. 2-MLCL(16:0/16:0/16:0/0:0) => CL(12:0/14:0/22:1(11Z)/22:1(9Z)); enzyme: Taz1p (N1NWI7)

Proteins
Probable 1-acyl-sn-glycerol-3-phosphate acyltransferase (SLC1, YDL052C, P33333); Glycerol-3-phosphate O-acyltransferase 1 (GPT1, YBL011W, P32784); Glycerol-3-phosphate O-acyltransferase 2 (GPT2, YKR067W, P36148); Lysophospholipid acyltransferase (ALE1, YOR175C, Q08548); CDP-diacylglycerol--glycerol-3-phosphate 3-phosphatidyltransferase (PGS1, YCL004W, P25578); Phosphatidate cytidylyltransferase (CDS1, YBR029C, P38221); Cardiolipin synthase (CRD1, YDL142C, Q07560); Lipase 5 (TGL5, YOR081C, Q12043); Lipase 4 (TGL4, YKR089C, P36165); Phosphatidylglycerophosphatase GEP4, mitochondrial (GEP4, YHR100C, P38812); Taz1p (N1NWI7); Cld1p (N1P9W4); Mitochondrial distribution and morphology protein 35 (MDM35, YKL053C-A, O60200); Mitochondrial distribution and morphology protein 10 (MDM10, YAL010C, P18409); Maintenance of mitochondrial morphology protein 1 (MMM1, YLL006W, P41800); Mitochondrial distribution and morphology protein 34 (MDM34, YGL219C, P53083); Phosphatidate cytidylyltransferase, mitochondrial (TAM41, YGR046W, P53230); Protein UPS1, mitochondrial (UPS1, YLR193C, Q05776); Lysophosphatidic acid:oleoyl-CoA acyltransferase 1 (LOA1, YPR139C, Q06508); Mitochondrial distribution and morphology protein 12 (MDM12, YOL009C, Q92328)

Metabolites
Coenzyme A; Glycerol 3-phosphate; Pyrophosphate; LPA(16:0/0:0); Cytidine triphosphate; Palmityl-CoA; Dihydroxyacetone phosphate; Cytidine monophosphate; NADPH; NADP; hexadec-2-enoyl-CoA; palmitoyl-CoA; hydron; water; phosphate; PA(16:0/16:1(9Z)); CL(12:0/14:0/22:1(11Z)/22:1(9Z)); 1-MLCL(0:0/16:0/16:0/16:0); 2-MLCL(16:0/16:0/16:0/0:0); CDP-DG(12:0/14:0); CDP-DG(16:0/16:0); PA(12:0/14:0); PGP(16:0/16:0); PG(16:0/16:0); Glycerone phosphate

Pathway: Cardiolipin Biosynthesis CL(12:0/14:0/22:1(11Z)/22:1(9Z)) (PW006345)